One subsystem of model_iRV930 (hongzhonglu/AlphaGEM), a genome-scale metabolic model of an organism or community that the file does not name: 14 reactions and 18 genes.

1. ATP+Acetate+CoA=>AMP+Diphosphate+Acetyl-CoA, EC 6.2.1.1
   CoA + ATP + Acetate => Acetyl-CoA + AMP + Diphosphate  (CYTOPLASM)
   Genes: ACS2 or ACS1

2. Acetyl-CoA+H2O+Glyoxylate=>(S)-Malate+CoA, EC 2.3.3.9
   Acetyl-CoA + Glyoxylate + H2O => CoA + (S)-Malate  (CYTOPLASM)
   Genes: MLS1

3. (S)-Malate+NAD+<=>Oxaloacetate+NADH+H+, EC 1.1.1.299, 1.1.1.37
   NAD+ + (S)-Malate <=> Oxaloacetate + NADH + H+  (CYTOPLASM)
   Genes: MDH1 or MDH1-3 or MDH1-1

4. 2Acetyl-CoA=>CoA+Acetoacetyl-CoA, EC 2.3.1.9
   2 Acetyl-CoA => CoA + Acetoacetyl-CoA  (CYTOPLASM)
   Genes: ERG10

5. ATP+L-Glutamate+Ammonia=>ADP+Orthophosphate+L-Glutamine, EC 6.3.1.2
   Ammonia + ATP + L-Glutamate => ADP + L-Glutamine + Orthophosphate  (CYTOPLASM)
   Genes: GLN1

6. (S)-Malate+NAD+<=>Oxaloacetate+NADH+H+, EC 1.1.1.37
   (S)-Malate + NAD+ <=> H+ + Oxaloacetate + NADH  (mitochondrial)
   Genes: MDH1-3 or MDH1 or MDH1-1

7. Acetyl-CoA+H2O+Oxaloacetate=>Citrate+CoA, EC 2.3.3.1, 2.3.3.3
   H2O + Oxaloacetate + Acetyl-CoA => Citrate + CoA  (mitochondrial)

8. Citrate<=>cis-Aconitate+H2O, EC 4.2.1.3
   Citrate <=> H2O + cis-Aconitate  (mitochondrial)
   Genes: ACO1 or ACO2

9. Isocitrate<=>cis-Aconitate+H2O, EC 4.2.1.3
   Isocitrate <=> H2O + cis-Aconitate  (mitochondrial)
   Genes: ACO1 or ACO2

10. 5,10-Methylenetetrahydrofolate+Glycine+H2O<=>Tetrahydrofolate+L-Serine, EC 2.1.2.1
   Glycine + 4 H+ + 5,10-methylenetetrahydropteroyl tri-L-glutamate + H2O <=> L-Serine + Tetrahydropteroyltri-L-glutamate  (CYTOPLASM)
   Genes: SHM1 or SHM2

11. L-Formylkynurenine+H2O<=>Formate+L-Kynurenine, EC 3.5.1.9
   H2O + L-Formylkynurenine <=> L-Kynurenine + Formate  (CYTOPLASM)
   Genes: BNA7

12. Formate+NAD+=>H++CO2+NADH, EC 1.17.1.9
   Formate + NAD+ => NADH + H+ + CO2  (CYTOPLASM)
   Genes: FDH1 or CAALFM_C503770CA or CAALFM_C210070WA

13. Isocitrate=>Succinate+Glyoxylate, EC 4.1.3.1
   Isocitrate => Succinate + Glyoxylate  (CYTOPLASM)
   Genes: ICL1

14. 2Hydrogenperoxide=>Oxygen+2H2O, EC 1.11.1.21, 1.11.1.6
   2 Hydrogen peroxide => Oxygen + 2 H2O  (CYTOPLASM)
   Genes: CAT1

Genes: ACS2, ACS1, GLN1, MLS1, MDH1-3, MDH1, MDH1-1, SHM1, SHM2, ACO1, ACO2, FDH1, CAALFM_C503770CA, CAALFM_C210070WA, BNA7, ERG10, ICL1, CAT1

Subsystem: Glyoxylate and dicarboxylate metabolism